Toluene degradation - Burkholderia sp. THE68
KEGG pathway burt00623
Organism: Burkholderia sp. THE68 (Prokaryotes > Bacteria > Betaproteobacteria > Burkholderia)
The steps and any description are KEGG's general ones. This genome's genes are matched to them by orthology.
Only part of this genome's gene assignments is listed here.
Class: Metabolism > Xenobiotics biodegradation and metabolism

Reactions
  Benzaldehyde => Benzoate. Benzaldehyde + NAD+ + H2O <=> Benzoate + NADH + H+ (R01419, EC 1.2.1.28). Catalysed by benzaldehyde dehydrogenase (NAD): BTHE68_39520.
  Toluene => o-Cresol. Toluene + Oxygen + NADH + H+ <=> o-Cresol + NAD+ + H2O (R03560, EC 1.14.13.243). Catalysed by phenol/toluene 2-monooxygenase (NADH) P3/A3: mphN (BTHE68_46880); phenol/toluene 2-monooxygenase (NADH) P1/A1: mphL (BTHE68_46860); phenol/toluene 2-monooxygenase (NADH) P4/A4: mphO (BTHE68_46890); phenol/toluene 2-monooxygenase (NADH) P5/A5: mphP (BTHE68_46900).
  o-Cresol => 2,3-Dihydroxytoluene. o-Cresol + Oxygen + NADH + H+ <=> 2,3-Dihydroxytoluene + NAD+ + H2O (R03608, EC 1.14.13.243). Catalysed by phenol/toluene 2-monooxygenase (NADH) P3/A3: mphN; phenol/toluene 2-monooxygenase (NADH) P1/A1: mphL; phenol/toluene 2-monooxygenase (NADH) P4/A4: mphO; phenol/toluene 2-monooxygenase (NADH) P5/A5: mphP.
  3-Hydroxybenzaldehyde => 3-Hydroxybenzoate. 3-Hydroxybenzaldehyde + NAD+ + H2O <=> 3-Hydroxybenzoate + NADH + H+ (R07667, EC 1.2.1.28). Catalysed by benzaldehyde dehydrogenase (NAD): BTHE68_39520.
  4-Hydroxybenzaldehyde => 4-Hydroxybenzoate. 4-Hydroxybenzaldehyde + NAD+ + H2O <=> 4-Hydroxybenzoate + NADH + H+ (R01293, EC 1.2.1.28). Catalysed by benzaldehyde dehydrogenase (NAD): BTHE68_39520.
  4-Methylcatechol => 3-Methyl-cis,cis-hexadienedioate. 4-Methylcatechol + Oxygen <=> 3-Methyl-cis,cis-hexadienedioate (R05299, EC 1.13.11.1). Catalysed by catechol 1,2-dioxygenase: catA_1 (BTHE68_33080), catA_2 (BTHE68_46910), catA_3 (BTHE68_66560).
  3-Methyl-cis,cis-hexadienedioate => 4-Methylmuconolactone. 4-Methylmuconolactone <=> 3-Methyl-cis,cis-hexadienedioate (R05300, EC 5.5.1.1). Catalysed by muconate cycloisomerase: catB_1 (BTHE68_33090), catB_2 (BTHE68_66540).
  3-Methyl-cis,cis-hexadienedioate <=> 3-Methylmuconolactone (R09229, EC 5.5.1.1). Catalysed by muconate cycloisomerase: catB_1, catB_2.
  2-Chloro-5-methylmaleylacetate => 5-Methylmaleylacetate. 2-Chloro-5-methylmaleylacetate + NADH + H+ <=> 5-Methylmaleylacetate + NAD+ + Hydrochloric acid (R09223, EC 1.3.1.32). Catalysed by maleylacetate reductase: macA_1 (BTHE68_53810), macA_2 (BTHE68_62760).
  5-Methylmaleylacetate => 2-Methyl-3-oxoadipate. 5-Methylmaleylacetate + NADH + H+ <=> 2-Methyl-3-oxoadipate + NAD+ (R09224, EC 1.3.1.32). Catalysed by maleylacetate reductase: macA_1, macA_2.
